Path2Models BMID000000141565: Glyoxylate and dicarboxylate metabolism
Organism: Treponema succinifaciens (strain ATCC 33096 / DSM 2489 / 6091)
14 reactions and 19 genes.
The model assigns no subsystems; reactions are grouped by the KEGG pathway of their KEGG reaction, so a group may be only a fragment of its pathway. Arrows are two-way because the pipeline did not curate directions.

- H2O + cis-aconitate(3-) <-> isocitrate(3-) in the intracellular. isocitrate hydro-lyase (cis-aconitate-forming) (EC 4.2.1.3), encoded by TRESU_RS02735 [Tresu_0536]. KEGG R01900.
- H2O + cis-aconitate(3-) <-> citrate in the intracellular. citrate hydro-lyase (cis-aconitate-forming) (EC 4.2.1.3, 4.2.1.4), encoded by TRESU_RS02735 [Tresu_0536]. KEGG R01325.
- H2O + acetyl-CoA(4-) + oxaloacetate <-> H(+) + CoA + citrate in the intracellular. acetyl-CoA:oxaloacetate C-acetyltransferase (thioester-hydrolysing) (EC 2.3.3.1, 2.3.3.3, 4.1.3.7), encoded by TRESU_RS03100 [Tresu_0609] or MetaCyc_GHSS_617_MONOMER. KEGG R00351.
- H(+) + L-glutamine zwitterion + ADP + phosphate <-> NH4(+) + ATP + L-glutamate in the intracellular. L-Glutamate:ammonia ligase (ADP-forming) (EC 6.3.1.2), encoded by TRESU_RS01095 [Tresu_0209] or TRESU_RS01100 [Tresu_0210] or MetaCyc_GHSS_213_MONOMER or MetaCyc_GHSS_214_MONOMER. KEGG R00253.
- 2 H(+) + 2 reduced ferredoxin + 2-oxoglutarate + L-glutamine zwitterion <-> 2 oxidized ferredoxin + 2 L-glutamate in the intracellular. L-glutamate:ferredoxin oxidoreductase (transaminating) (EC 1.4.7.1), encoded by MetaCyc_GHSS_343_MONOMER. KEGG R00021.
- glycine + (6S)-5,6,7,8-tetrahydrofolate + NAD(+) <-> NADH(2-) + CO(2) + NH4(+) + (6R)-5,10-methylenetetrahydrofolate in the intracellular. glycine synthase (EC 1.4.4.2, 1.8.1.4, 2.1.2.10), no gene assigned. KEGG R01221.
- (6R)-5,10-methylenetetrahydrofolate + H2O + glycine <-> L-serine + (6S)-5,6,7,8-tetrahydrofolate in the intracellular. 5,10-Methylenetetrahydrofolate:glycine hydroxymethyltransferase (EC 2.1.2.1), encoded by TRESU_RS09030 [Tresu_1775] or MetaCyc_GHSS_1815_MONOMER. KEGG R00945.
- L-serine + glyoxylate <-> glycine + 3-hydroxypyruvate in the intracellular. L-Serine:glyoxylate aminotransferase (EC 2.6.1.45), encoded by TRESU_RS09030 [Tresu_1775]. KEGG R00588.
- H2O + 10-formyltetrahydrofolate(2-) <-> H(+) + formate + (6S)-5,6,7,8-tetrahydrofolate in the intracellular. 10-Formyltetrahydrofolate amidohydrolase (EC 3.5.1.10), no gene assigned. KEGG R00944.
- H(+) + NADH(2-) + glycolaldehyde <-> ethylene glycol + NAD(+) in the intracellular. 1,2-Ethanediol:NAD+ oxidoreductase (EC 1.1.1.77), encoded by TRESU_RS04950 [Tresu_0976] or MetaCyc_GHSS_989_MONOMER. KEGG R01781.
- H(+) + NADH(2-) + oxaloacetate <-> NAD(+) + (S)-malate in the intracellular. (S)-malate:NAD+ oxidoreductase (EC 1.1.1.299, 1.1.1.37, 1.1.1.38), encoded by MetaCyc_GHSS_1346_MONOMER. KEGG R00342.
- H(+) + NADH(2-) + glyoxylate <-> glycolate + NAD(+) in the intracellular. Glycolate:NAD+ oxidoreductase (EC 1.1.1.26, 1.1.1.29, 1.1.1.79), encoded by MetaCyc_GHSS_1404_MONOMER. KEGG R00717.
- H2O + 2-phosphonatoglycolate(3-) <-> glycolate + phosphate in the intracellular. 2-Phosphoglycolate phosphohydrolase (EC 3.1.3.18), encoded by TRESU_RS03145 [Tresu_0618] or TRESU_RS04970 [Tresu_0980] or TRESU_RS11305 [Tresu_2223] or MetaCyc_GHSS_993_MONOMER. KEGG R01334.
- pyruvate + glyoxylate <-> 4-hydroxy-2-oxoglutarate(2-) in the intracellular. 4-hydroxy-2-oxoglutarate glyoxylate-lyase (pyruvate-forming) (EC 4.1.1.3, 4.1.2.14, 4.1.3.16), encoded by eda [Tresu_2199]. KEGG R00470.

Genes: TRESU_RS02735, TRESU_RS03100, MetaCyc_GHSS_617_MONOMER, TRESU_RS01095, TRESU_RS01100, MetaCyc_GHSS_213_MONOMER, MetaCyc_GHSS_214_MONOMER, TRESU_RS09030, MetaCyc_GHSS_1815_MONOMER, eda, TRESU_RS04950, MetaCyc_GHSS_989_MONOMER, TRESU_RS03145, TRESU_RS04970, TRESU_RS11305, MetaCyc_GHSS_993_MONOMER, MetaCyc_GHSS_1346_MONOMER, MetaCyc_GHSS_1404_MONOMER, MetaCyc_GHSS_343_MONOMER